1262957.0 (lanl/friendlyNets): genome-scale metabolic model of Ruminococcus sp. CAG:382
File 1262957.0.xml in the GitHub repository lanl/friendlyNets.

The model has 802 reactions, 820 metabolites and 380 genes. Metabolites by compartment: cytosol 736, extracellular space 84.
The model file names no subsystems; reactions are grouped by the subsystem or pathway that their identifiers have in BiGG, VMH, KEGG or MetaCyc, so a group may be only a fragment of its pathway.

Subsystems (reactions, genes):
- Reactions with no subsystem: 213, 136
- Transport: 90, 38
- Exchange and demand reactions: 87, 0
- Pyrimidine metabolism: 50, 31
- Purine metabolism: 46, 26
- Cysteine and methionine metabolism: 19, 9
- Terpenoid backbone biosynthesis: 15, 3
- Arginine and proline metabolism: 14, 11
- Porphyrin and chlorophyll metabolism: 14, 1
- Pentose phosphate pathway: 13, 11
- Glycine, serine and threonine metabolism: 12, 10
- Glycolysis / Gluconeogenesis: 12, 14
- Alanine, aspartate and glutamate metabolism: 11, 19
- Nicotinate and nicotinamide metabolism: 11, 8
- Amino sugar and nucleotide sugar metabolism: 11, 9
- Fatty acid biosynthesis: 10, 8
- Ubiquinone and other terpenoid-quinone biosynthesis: 10, 1
- Phenylalanine, tyrosine and tryptophan biosynthesis: 8, 7
- Galactose metabolism: 8, 9
- Peptidoglycan biosynthesis: 7, 5
- Citrate cycle (TCA cycle): 7, 11
- Pentose and glucuronate interconversions: 7, 5
- One carbon pool by folate: 7, 4
- Lysine biosynthesis: 6, 5
- Valine, leucine and isoleucine biosynthesis: 6, 4
- Pantothenate and CoA biosynthesis: 5, 3
- Vitamin B6 metabolism: 5, 3
- Starch and sucrose metabolism: 4, 4
- Nitrogen metabolism: 4, 2
- Glycerophospholipid metabolism: 4, 2
- Pyruvate metabolism: 4, 3
- Methane metabolism: 3, 2
- Propanoate metabolism: 3, 4
- Streptomycin biosynthesis: 3, 8
- Glyoxylate and dicarboxylate metabolism: 3, 5
- Valine, leucine and isoleucine degradation: 3, 1
- Fructose and mannose metabolism: 3, 3
- Sulfur metabolism: 3, 1
- biotin biosynthesis I: 3, 1
- superpathway of chorismate metabolism: 3, 0
- Synthesis and degradation of ketone bodies: 3, 0
- ubiquinol-8 biosynthesis (eukaryotic): 3, 0
- glycine biosynthesis II: 3, 0
- L-methionine biosynthesis I: 3, 0
- mevalonate pathway III (archaea): 3, 0
- Lysine degradation: 2, 1
- Riboflavin metabolism: 2, 1
- Carbon fixation in photosynthetic organisms: 2, 3
- D-Alanine metabolism: 2, 2
- Thiamine metabolism: 2, 2
- long-chain fatty acid activation: 2, 6
- D-Glutamine and D-glutamate metabolism: 2, 2
- S-adenosyl-L-methionine cycle I: 1, 1
- Taurine and hypotaurine metabolism: 1, 1
- Histidine metabolism: 1, 2
- Folate biosynthesis: 1, 1
- L-lysine biosynthesis I: 1, 1
- rubber biosynthesis: 1, 1
- Glutathione metabolism: 1, 2
- Butanoate metabolism: 1, 6
- Lipopolysaccharide biosynthesis: 1, 1
- 9-decynoate biosynthesis: 1, 1
- muropeptide degradation: 1, 1
- sedoheptulose bisphosphate bypass: 1, 1
- Phenylalanine metabolism: 1, 1
- Sphingolipid metabolism: 1, 1
- S-methyl-5'-thioadenosine degradation III: 1, 1
- methylerythritol phosphate pathway I: 1, 1
- glycogen degradation I: 1, 1
- Tryptophan metabolism: 1, 0
- L-lysine degradation VII: 1, 0
- Fatty Acid Degradation: 1, 0
- poly(ribitol phosphate) wall teichoic acid biosynthesis I (B. subtilis): 1, 0
- Biotin metabolism: 1, 0
- enterobacterial common antigen biosynthesis: 1, 0
- Glycerolipid metabolism: 1, 0
- trehalose biosynthesis I: 1, 0
- pyridoxal 5'-phosphate biosynthesis II: 1, 0

Biomass reaction biomass: 0.00719528 Siroheme + 0.00719528 Calomide + 0.00719528 Mn2+ + 0.0544956 L-Tryptophan + 0.00309563 glycerol teichoic acid (n=45), linked, unsubstituted + 0.0251172 Phosphatidylglycerol dioctadecanoyl + 0.00309563 Stearoyllipoteichoic acid (n=24), linked, unsubstituted + 0.00719528 Sulfate + 0.00309563 Stearoyllipoteichoic acid (n=24), linked, glucose substituted + 0.00719528 Heme + 0.0251172 Stearoylcardiolipin (B. subtilis) + 0.00309563 Stearoyllipoteichoic acid (n=24), linked, N-acetyl-D-glucosamine + 0.00309563 glycerol teichoic acid (n=45), linked, D-ala substituted + 0.00309563 tcam + 0.00719528 Ca2+ + 0.00719528 GSH + 0.00719528 Menaquinone 8 + 0.00309563 Stearoyllipoteichoic acid (n=24), linked, D-alanine substituted + 0.00719528 Cl- + 0.00719528 5-Methyltetrahydrofolate + 0.00309563 glycerol teichoic acid (n=45), linked, glucose substituted + 0.00719528 Co2+ + 0.00719528 2-Demethylmenaquinone 8 + 0.0116907 dGTP + 0.00719528 S-Adenosyl-L-methionine + 0.409331 Glycine + 0.176189 L-Phenylalanine + RNA transcription + Protein biosynthesis + 0.161028 L-Proline + 0.00719528 Tetrahydrofolate + 0.00719528 FAD + 0.0151845 TTP + 0.0424026 GTP + 0.11104 L-Tyrosine + 0.186842 L-Threonine + 0.267561 L-Alanine + 0.0261242 CTP + 0.261005 L-Glutamine + 0.0251172 phosphatidylethanolamine dioctadecanoyl + 41.2914 ATP + 0.00719528 NADP + 0.056954 L-Cysteine + 0.00719528 Fe2+ + 0.00719528 BIOT + 0.193398 L-Arginine + 0.00719528 Putrescine + 0.34746 L-Leucine + 0.00719528 UDP-N-acetylglucosamine + 0.00719528 CoA + 0.00719528 ACP + 0.00719528 Spermidine + 0.148326 L-Aspartate + 0.00719528 TPP + 0.00719528 Mg + 0.00309563 Bactoprenyl diphosphate + 0.00719528 NAD + DNA replication + 0.261005 L-Glutamate + 0.00309563 Peptidoglycan polymer (n subunits) + 0.0151845 dATP + 0.00719528 FMN + 0.00719528 K+ + 0.216753 L-Serine + 0.00719528 Zn2+ + 0.307716 L-Valine + 0.148326 L-Asparagine + 41.257 H+ + 0.0819482 L-Histidine + 0.113498 L-Methionine + 0.0116907 dCTP + 0.00719528 Riboflavin + 0.270429 L-Isoleucine + 0.0282247 UTP + 0.00719528 fe3 + 0.323695 L-Lysine + 0.00719528 10-Formyltetrahydrofolate + 0.00719528 Ubiquinone-8 + 0.00719528 Cu2+ + 0.00719528 Pyridoxal phosphate => 0.00719528 Cobinamide + 0.00719528 apo-ACP + 0.00719528 Dimethylbenzimidazole + Biomass + 41.2498 Phosphate + 41.257 ADP + 0.0123825 Peptidoglycan polymer (n-1 subunits) + 45.354 H2O + 0.184897 PPi